Methane metabolism in Ligilactobacillus equi DPC 6820
Subsystem of Lactobacillus equi DPC 6820 (Tjmoutinho/Lactobacillus), a genome-scale metabolic model of Ligilactobacillus equi DPC 6820. It holds 3 reactions and 5 genes.
The model file names no subsystems; reactions are grouped by the subsystem or pathway that their identifiers have in BiGG, VMH, KEGG or MetaCyc, so a group may be only a fragment of its pathway.

- ATP + D-fructose-6-phosphate <-> ADP + H+ + D-fructose-1,6-bisphosphate in the cytosol. ATP:D-fructose-6-phosphate 1-phosphotransferase (EC 2.7.1.11), encoded by 1392007_._3_._peg_._771 or (1392007_._3_._peg_._439 or 1392007_._3_._peg_._766).
- H2O + D-fructose-1,6-bisphosphate -> Phosphate + D-fructose-6-phosphate in the cytosol. D-Fructose-1,6-bisphosphate 1-phosphohydrolase (EC 3.1.3.11), encoded by 1392007_._3_._peg_._1881.
- D-fructose-1,6-bisphosphate <-> Glycerone-phosphate + Glyceraldehyde3-phosphate in the cytosol. D-fructose-1,6-bisphosphate D-glyceraldehyde-3-phosphate-lyase (glycerone-phosphate-forming) (EC 4.1.2.13), encoded by 1392007_._3_._peg_._1194.

Genes: 1392007_._3_._peg_._771, 1392007_._3_._peg_._439, 1392007_._3_._peg_._766, 1392007_._3_._peg_._1881, 1392007_._3_._peg_._1194